KBase model GCF_000471025.2: Pyruvate metabolism
Organism: Chlamydia gallinacea 08-1274/3
3 reactions.
The model file names no subsystems; reactions are grouped by the subsystem or pathway that their identifiers have in BiGG, VMH, KEGG or MetaCyc, so a group may be only a fragment of its pathway.

1. Pyruvate Oxidase (2)
   H2O + 1.5 O2 + Phosphate + Pyruvate + H+ -> CO2 + 2 H2O2 + Acetylphosphate  (cytosol)

2. (S)-Malate:(acceptor) oxidoreductase, EC 1.1.5.4
   FAD + H+ + L-Malate -> Oxaloacetate + FADH2  (cytosol)

3. Acetyl-CoA:formate C-acetyltransferase, EC 2.3.1.54
   CoA + Pyruvate -> Acetyl-CoA + Formate  (cytosol)